Propanoate metabolism in [Clostridium] scindens
Subsystem of 29347.0 (lanl/friendlyNets), a genome-scale metabolic model of [Clostridium] scindens. It holds 8 reactions and 38 genes.
The model file names no subsystems; reactions are grouped by the subsystem or pathway that their identifiers have in BiGG, VMH, KEGG or MetaCyc, so a group may be only a fragment of its pathway.

1. (S)-methylmalonyl-CoA carboxy-lyase (propanoyl-CoA-forming), EC 4.1.1.41, 4.1.1.94, 7.2.4.3
   H+ + D-methylmalonyl-CoA => CO2 + Propionyl-CoA  (cytosol)
   Genes: QYX25571.1 or QYX25570.1 or QYX25573.1

2. propanoyl-CoA:formate C-propanoyltransferase, EC 2.3.1.-, 2.3.1.54
   CoA + 2-Oxobutyrate <=> Formate + Propionyl-CoA  (cytosol)
   Genes: QYX25829.1 or QYX26930.1 or QYX28646.1 or QYX26687.1 or QYX26233.1 or QYX26364.1

3. propanoyl-CoA:phosphate propanoyltransferase, EC 2.3.1.-, 2.3.1.222, 2.3.1.8
   Phosphate + Propionyl-CoA <=> Propionyl phosphate + CoA  (cytosol)
   Genes: QYX25905.1 or QYX28749.1

4. glycerone-phosphate phosphate-lyase (methylglyoxal-forming), EC 4.2.3.3
   Glycerone-phosphate => 2-Oxopropanal + Phosphate  (cytosol)
   Genes: QYX25385.1 or QYX25577.1

5. aldose reductase (methylglyoxal), EC 1.1.1.-
   NADPH + H+ + 2-Oxopropanal <=> Acetol + NADP  (cytosol)
   Genes: QYX28234.1 or QYX26325.1 or QYX25993.1 or QYX27876.1 or QYX27508.1

6. Propane-1,2-diol:NAD+ oxidoreductase, EC 1.1.1.77
   1,2-Propanediol + NAD <=> L-Lactaldehyde + NADH + H+  (cytosol)
   Genes: QYX27826.1

7. Propane-1,3-diol:NAD+ 1-oxidoreductase, EC 1.1.1.1, 1.1.1.202
   Propanal + NADH + H+ <=> Optal + NAD  (cytosol)
   Genes: QYX27466.1 or QYX26448.1 or QYX26940.1 or QYX27462.1 or QYX27878.1 or QYX27503.1 or QYX27409.1 or QYX26936.1 or QYX26301.1 or QYX25664.1 or QYX27410.1 or QYX28945.1

8. 2-oxobutanoate:ferredoxin 2-oxidoreductase (CoA-propanoylating), EC 1.2.7.1, 1.2.7.2
   CoA + 2-Oxobutyrate + 2 Oxidizedferredoxin => CO2 + H+ + Propionyl-CoA + 2 Reducedferredoxin  (cytosol)
   Genes: QYX26176.1 or QYX28192.1 or QYX26173.1 or QYX28195.1 or QYX28193.1 or QYX26174.1 or QYX28194.1

Genes: QYX25571.1, QYX25570.1, QYX25573.1, QYX25829.1, QYX26930.1, QYX28646.1, QYX26687.1, QYX26233.1, QYX26364.1, QYX25385.1, QYX25577.1, QYX25905.1, QYX28749.1, QYX27826.1, QYX28234.1, QYX26325.1, QYX25993.1, QYX27876.1, QYX27508.1, QYX27466.1, QYX26448.1, QYX26940.1, QYX27462.1, QYX27878.1, QYX27503.1, QYX27409.1, QYX26936.1, QYX26301.1, QYX25664.1, QYX27410.1, QYX28945.1, QYX26176.1, QYX28192.1, QYX26173.1, QYX28195.1, QYX28193.1, QYX26174.1, QYX28194.1